A KEGG organism pathway
Organism: Paenibacillus sp. FSL R7-0331 (Prokaryotes > Bacteria > Bacilli > Paenibacillus)
Projected from a reference pathway through KEGG orthologs, so not all of it need apply to this organism.

Genes:
  R70331_06690: DNA polymerase III subunit epsilon [K02342; EC 2.7.7.7]
  R70331_11285: DNA polymerase III subunit epsilon [K02342; EC 2.7.7.7]
  R70331_10195: DNA polymerase III subunit alpha [K02337; EC 2.7.7.7]
  polC (R70331_18315): DNA polymerase III PolC [K03763; EC 2.7.7.7]
  R70331_00625: DNA polymerase III subunit gamma/tau [K02343; EC 2.7.7.7]
  R70331_00105: ATPase [K02341; EC 2.7.7.7]
  R70331_23970: DNA polymerase III subunit delta [K02340; EC 2.7.7.7]
  R70331_00015: DNA polymerase III subunit beta [K02338; EC 2.7.7.7]
  R70331_25480: hypothetical protein [K02314; EC 5.6.2.3]
  R70331_31180: DNA helicase [K02314; EC 5.6.2.3]
  R70331_23660: DNA primase [K02316; EC 2.7.7.101]
  R70331_31230: single-stranded DNA-binding protein [K03111]
  R70331_21845: ribonuclease H [K03469; EC 3.1.26.4]
  R70331_18630: ribonuclease HII [K03470; EC 3.1.26.4]
  R70331_10350: DNA polymerase I [K02335; EC 2.7.7.7]
  R70331_28715: NAD-dependent DNA ligase LigA [K01972; EC 6.5.1.2]

The pathway described above: DNA replication - Paenibacillus sp. FSL R7-0331
KEGG pathway paee03030
Class: Genetic Information Processing > Replication and repair

A complex network of interacting proteins and enzymes is required for DNA replication. Generally, DNA replication follows a multistep enzymatic pathway. At the DNA replication fork, a DNA helicase (DnaB or MCM complex) precedes the DNA synthetic machinery and unwinds the duplex parental DNA in cooperation with the SSB or RPA. On the leading strand, replication occurs continuously in a 5 to 3 direction, whereas on the lagging strand, DNA replication occurs discontinuously by synthesis and joining of short Okazaki fragments. In prokaryotes, the leading strand replication apparatus consists of a DNA polymerase (pol III core), a sliding clamp (beta), and a clamp loader (gamma delta complex). The DNA primase (DnaG) is needed to form RNA primers. Normally, during replication of the lagging-strand DNA template, an RNA primer is removed either by an RNase H or by the 5 to 3 exonuclease activity of DNA pol I, and the DNA ligase joins the Okazaki fragments. In eukaryotes, three DNA polymerases (alpha, delta, and epsilon) have been identified. DNA primase forms a permanent complex with DNA polymerase alpha. PCNA and RFC function as a clamp and a clamp loader. FEN 1 and RNase H1 remove the RNA from the Okazaki fragments and DNA ligase I joins the DNA.
